One subsystem of Gut microbiome atlas model msp_0340, a genome-scale metabolic model of [Clostridium] leptum (metagenomic species pangenome msp_0340): 37 reactions.
The model file names no subsystems; reactions are grouped by the subsystem or pathway that their identifiers have in BiGG, VMH, KEGG or MetaCyc, so a group may be only a fragment of its pathway.

1. Acetyl-CoA:carbon-dioxide ligase (ADP-forming), EC 6.4.1.2
   ATP + Acetyl-CoA + H2CO3 ⇌ ADP + Phosphate + H+ + Malonyl-CoA  (cytosol)

2. malonyl-ACP:[acyl-carrier-protein] transferase, EC 2.3.1.0, 2.3.1.39, 2.3.1.85, 2.3.1.86
   Malonyl-CoA + ACP ⇌ CoA + Malonyl-acyl-carrierprotein-  (cytosol)

3. Octanoyl-[acyl-carrier protein]:malonyl-[acyl-carrier-protein], EC 2.3.1.41, 2.3.1.85, 2.3.1.86, 2.3.1.179, 2.3.1.180
   H+ + Octanoyl-ACP + Malonyl-acyl-carrierprotein- → CO2 + 3-oxodecanoyl-acp + ACP  (cytosol)

4. (3R)-3-Hydroxydecanoyl-[acyl-carrier-protein]:NADP+ oxidoreductase, EC 1.1.1.100, 2.3.1.85, 2.3.1.86
   NADPH + H+ + 3-oxodecanoyl-acp → NADP + (R)-3-Hydroxydecanoyl-[acyl-carrier protein]  (cytosol)

5. (3R)-3-Hydroxybutanoyl-[acyl-carrier-protein] hydro-lyase, EC 2.3.1.85, 2.3.1.86, 4.2.1.58, 4.2.1.60, 4.2.1.61
   (R)-3-Hydroxydecanoyl-[acyl-carrier protein] ⇌ H2O + (2E)-Decenoyl-[acp]  (cytosol)

6. Decanoyl-[acyl-carrier protein]:malonyl-CoA, EC 1.3.1.9, 2.3.1.86
   NADH + H+ + (2E)-Decenoyl-[acp] → NAD + Decanoyl-ACP  (cytosol)

7. Decanoyl-[acyl-carrier protein]:malonyl-[acyl-carrier-protein], EC 2.3.1.41, 2.3.1.85, 2.3.1.86, 2.3.1.179, 2.3.1.180
   H+ + Decanoyl-ACP + Malonyl-acyl-carrierprotein- → CO2 + 3-oxododecanoyl-acp + ACP  (cytosol)

8. (3R)-3-Hydroxydodecanoyl-[acyl-carrier-protein]:NADP+ oxidoreductase, EC 1.1.1.100, 2.3.1.85, 2.3.1.86
   NADPH + H+ + 3-oxododecanoyl-acp → NADP + D-3-Hydroxydodecanoyl-[acp]  (cytosol)

9. (3R)-3-Hydroxybutanoyl-[acyl-carrier-protein] hydro-lyase, EC 2.3.1.85, 2.3.1.86, 4.2.1.58, 4.2.1.60, 4.2.1.61
   D-3-Hydroxydodecanoyl-[acp] ⇌ H2O + (2E)-Dodecenoyl-[acp]  (cytosol)

10. Dodecanoyl-[acyl-carrier protein]:malonyl-CoA, EC 1.3.1.9, 2.3.1.86
   NADH + H+ + (2E)-Dodecenoyl-[acp] → NAD + Dodecanoyl-ACP  (cytosol)

11. dodecanoyl-[acyl-carrier-protein]:malonyl-[acyl-carrier-protein], EC 2.3.1.41, 2.3.1.85, 2.3.1.86, 2.3.1.179, 2.3.1.180
   H+ + Dodecanoyl-ACP + Malonyl-acyl-carrierprotein- → CO2 + 3-oxotetradecanoyl-acp + ACP  (cytosol)

12. (3R)-3-Hydroxytetradecanoyl-[acyl-carrier-protein]:NADP+, EC 1.1.1.100, 2.3.1.85, 2.3.1.86
   NADPH + H+ + 3-oxotetradecanoyl-acp → NADP + HMA  (cytosol)

13. (3R)-3-Hydroxypalmitoyl-[acyl-carrier-protein] hydro-lyase, EC 2.3.1.85, 2.3.1.86, 4.2.1.61
   HMA ⇌ H2O + (2E)-Tetradecenoyl-[acp]  (cytosol)

14. Tetradecanoyl-[acyl-carrier protein]:malonyl-CoA, EC 1.3.1.9, 2.3.1.86
   NADH + H+ + (2E)-Tetradecenoyl-[acp] → NAD + Myristoyl-ACP  (cytosol)

15. Tetradecanoyl-[acyl-carrier protein]:malonyl-[acyl-carrier-protein], EC 2.3.1.41, 2.3.1.85, 2.3.1.86, 2.3.1.179, 2.3.1.180
   H+ + Myristoyl-ACP + Malonyl-acyl-carrierprotein- → CO2 + 3-oxohexadecanoyl-acp + ACP  (cytosol)

16. (3R)-3-Hydroxypalmitoyl-[acyl-carrier-protein]:NADP+ oxidoreductase, EC 1.1.1.100, 2.3.1.85, 2.3.1.86
   NADPH + H+ + 3-oxohexadecanoyl-acp → NADP + R-3-hydroxypalmitoyl-acyl-carrierprotein-  (cytosol)

17. (3R)-3-Hydroxypalmitoyl-[acyl-carrier-protein] hydro-lyase, EC 2.3.1.85, 2.3.1.86, 4.2.1.61
   R-3-hydroxypalmitoyl-acyl-carrierprotein- ⇌ H2O + (2E)-Hexadecenoyl-[acp]  (cytosol)

18. Hexadecanoyl-[acyl-carrier protein]:malonyl-CoA, EC 1.3.1.9, 2.3.1.86
   NADH + H+ + (2E)-Hexadecenoyl-[acp] → NAD + hexadecanoyl-acp  (cytosol)

19. Dodecanoyl-[acyl-carrier-protein] hydrolase, EC 3.1.2.21, 3.1.2.14
   H2O + Dodecanoyl-ACP → H+ + ddca + ACP  (cytosol)

20. fatty-acyl-ACP hydrolase, EC 3.1.2.14, 3.1.2.-
   H2O + Decanoyl-ACP → H+ + Decanoate + ACP  (cytosol)

21. butyryl-[acyl-carrier protein]:malonyl-[acyl-carrier-protein], EC 2.3.1.41, 2.3.1.85, 2.3.1.86, 2.3.1.179, 2.3.1.180
   H+ + Butyryl-ACP + Malonyl-acyl-carrierprotein- → CO2 + 3-Oxohexanoyl-[acp] + ACP  (cytosol)

22. (3R)-3-Hydroxyhexanoyl-[acyl-carrier-protein]:NADP+ oxidoreductase, EC 1.1.1.100, 2.3.1.85, 2.3.1.86
   NADPH + H+ + 3-Oxohexanoyl-[acp] → NADP + D-3-Hydroxyhexanoyl-[acp]  (cytosol)

23. (3R)-3-Hydroxybutanoyl-[acyl-carrier-protein] hydro-lyase, EC 2.3.1.85, 2.3.1.86, 4.2.1.58
   D-3-Hydroxyhexanoyl-[acp] ⇌ H2O + (2E)-Hexenoyl-[acp]  (cytosol)

24. Hexanoyl-[acyl-carrier protein]:malonyl-CoA, EC 1.3.1.9, 2.3.1.86
   NADH + H+ + (2E)-Hexenoyl-[acp] → NAD + Hexanoyl-ACP  (cytosol)

25. hexanoyl-[acyl-carrier protein]:malonyl-[acyl-carrier-protein], EC 2.3.1.41, 2.3.1.85, 2.3.1.86, 2.3.1.179, 2.3.1.180
   H+ + Hexanoyl-ACP + Malonyl-acyl-carrierprotein- → CO2 + 3-oxooctanoyl-acp + ACP  (cytosol)

26. (3R)-3-Hydroxyoctanoyl-[acyl-carrier-protein]:NADP+ oxidoreductase, EC 1.1.1.100, 2.3.1.85, 2.3.1.86
   NADPH + H+ + 3-oxooctanoyl-acp → NADP + (R)-3-Hydroxyoctanoyl-[acyl-carrier protein]  (cytosol)

27. (3R)-3-Hydroxybutanoyl-[acyl-carrier-protein] hydro-lyase, EC 2.3.1.85, 2.3.1.86, 4.2.1.58, 4.2.1.59, 4.2.1.61
   (R)-3-Hydroxyoctanoyl-[acyl-carrier protein] ⇌ H2O + (2E)-Octenoyl-[acp]  (cytosol)

28. Octanoyl-[acyl-carrier protein]:malonyl-CoA, EC 1.3.1.9, 2.3.1.86
   NADH + H+ + (2E)-Octenoyl-[acp] → NAD + Octanoyl-ACP  (cytosol)

29. fatty-acyl-ACP hydrolase, EC 3.1.2.14, 3.1.2.-
   H2O + Octanoyl-ACP → H+ + octanoate + ACP  (cytosol)

30. Acyl-[acyl-carrier-protein]:malonyl-[acyl-carrier-protein], EC 2.3.1.41, 2.3.1.85, 2.3.1.86, 2.3.1.179, 2.3.1.180
   H+ + Malonyl-acyl-carrierprotein- + Acetyl-ACP → CO2 + Acetoacetyl-ACP + ACP  (cytosol)

31. (3R)-3-Hydroxybutanoyl-[acyl-carrier protein]:NADP+ oxidoreductase, EC 1.1.1.100, 2.3.1.85, 2.3.1.86
   NADP + (R)-3-Hydroxybutanoyl-[acyl-carrier protein] ⇌ NADPH + H+ + Acetoacetyl-ACP  (cytosol)

32. Palmitate:CoA ligase (AMP-forming), EC 6.2.1.3
   ATP + CoA + H+ + Palmitate → PPi + AMP + Palmitoyl-CoA  (cytosol)

33. (3R)-3-Hydroxybutanoyl-[acyl-carrier-protein] hydro-lyase, EC 4.2.1.58
   (R)-3-Hydroxybutanoyl-[acyl-carrier protein] ⇌ H2O + But-2-enoyl-[acyl-carrier protein]  (cytosol)

34. Butyryl-[acyl-carrier protein]:malonyl-CoA, EC 1.3.1.9, 2.3.1.86
   NADH + H+ + But-2-enoyl-[acyl-carrier protein] → NAD + Butyryl-ACP  (cytosol)

35. 3oxoacyl-acp reductase (c18:0), EC 1.1.1.100
   NADPH + H+ + 3-Oxostearoyl-[acp] → NADP + 3-Hydroxystearoyl-[acp]  (cytosol)

36. 3hydroxyacyl-acp dehydratase (c18:0), EC 4.2.1.-
   H2O + (2E)-Octadecenoyl-[acp] → 3-Hydroxystearoyl-[acp]  (cytosol)

37. rxn07579, EC 1.3.1.-
   NADH + H+ + (2E)-Octadecenoyl-[acp] → NAD + Stearoyl-[acyl-carrier protein]  (cytosol)

Subsystem: Fatty acid biosynthesis